AGORA2 Staphylococcus aureus subsp aureus CIGC348: Fatty acid synthesis
Organism: Staphylococcus aureus subsp aureus CIGC348
124 reactions and 11 genes.

1. 2-methylpropionyl-ACPmalonyl-[acyl-carrier-protein] C-acyltransferase (decarboxylating), EC 2.3.1.41
   2-methylpropionyl-ACP,isobutyryl-ACP + H+ + Malonyl-[acyl-carrier protein] => 4-methyl-3-oxo-pentanoyl-ACP + acyl carrier protein + CO2  (cytosol)
   Genes: DH48_RS12235 and DH48_RS12230

2. 4-methyl-3-oxo-pentanoyl-ACPNADP+ oxidoreductase, EC 1.1.1.100
   4-methyl-3-oxo-pentanoyl-ACP + H+ + NADPH <=> 4-methyl-3-hydroxy-pentanoyl-ACP + NADP+  (cytosol)
   Genes: DH48_RS14520

3. 3-methylbutanoyl-ACPmalonyl-[acyl-carrier-protein] C-acyltransferase (decarboxylating), EC 2.3.1.41
   3-methylbutanoyl-ACP,isovaleryl-ACP + H+ + Malonyl-[acyl-carrier protein] => 5-methyl-3-oxo-hexanoyl-ACP + acyl carrier protein + CO2  (cytosol)
   Genes: DH48_RS12230 and DH48_RS12235

4. 5-methyl-3-oxo-hexanoyl-ACPNADP+ oxidoreductase, EC 1.1.1.100
   5-methyl-3-oxo-hexanoyl-ACP + H+ + NADPH <=> 5-methyl-3-hydroxy-hexanoyl-ACP + NADP+  (cytosol)
   Genes: DH48_RS14520

5. 5-methyl-3-hydroxy-hexanoyl-ACP hydro-lyase, EC 4.2.1.59
   5-methyl-3-hydroxy-hexanoyl-ACP => 5-methyl-trans-hex-2-enoyl-ACP + H2O  (cytosol)

6. 5-methyl-trans-hex-2-enoyl-ACPNAD+ oxidoreductase (A-specific), EC 1.3.1.9
   5-methyl-trans-hex-2-enoyl-ACP + H+ + NADH => 5-methyl-hexanoyl-ACP + NAD+  (cytosol)
   Genes: DH48_RS12365

7. 5-methyl-hexanoyl-ACPmalonyl-[acyl-carrier-protein] C-acyltransferase (decarboxylating), EC 2.3.1.41
   5-methyl-hexanoyl-ACP + H+ + Malonyl-[acyl-carrier protein] => 7-methyl-3-oxo-octanoyl-ACP + acyl carrier protein + CO2  (cytosol)
   Genes: DH48_RS12230 and DH48_RS12235

8. 7-methyl-3-oxo-octanoyl-ACPNADP+ oxidoreductase, EC 1.1.1.100
   7-methyl-3-oxo-octanoyl-ACP + H+ + NADPH <=> 7-methyl-3-hydroxy-octanoyl-ACP + NADP+  (cytosol)
   Genes: DH48_RS14520

9. 7-methyl-3-hydroxy-octanoyl-ACP hydro-lyase, EC 4.2.1.59
   7-methyl-3-hydroxy-octanoyl-ACP => 7-methyl-trans-oct-2-enoyl-ACP + H2O  (cytosol)

10. 7-methyl-trans-oct-2-enoyl-ACPNAD+ oxidoreductase (A-specific), EC 1.3.1.9
   7-methyl-trans-oct-2-enoyl-ACP + H+ + NADH => 7-methyl-octanoyl-ACP + NAD+  (cytosol)
   Genes: DH48_RS12365

11. 7-methyl-octanoyl-ACPmalonyl-[acyl-carrier-protein] C-acyltransferase (decarboxylating), EC 2.3.1.41
   7-methyl-octanoyl-ACP + H+ + Malonyl-[acyl-carrier protein] => 9-methyl-3-oxo-decanoyl-ACP + acyl carrier protein + CO2  (cytosol)
   Genes: DH48_RS12230 and DH48_RS12235

12. 9-methyl-3-oxo-decanoyl-ACPNADP+ oxidoreductase, EC 1.1.1.100
   9-methyl-3-oxo-decanoyl-ACP + H+ + NADPH <=> 9-methyl-3-hydroxy-decanoyl-ACP + NADP+  (cytosol)
   Genes: DH48_RS14520

13. 9-methyl-3-hydroxy-decanoyl-ACP hydro-lyase, EC 4.2.1.59
   9-methyl-3-hydroxy-decanoyl-ACP => 9-methyl-trans-dec-2-enoyl-ACP + H2O  (cytosol)

14. 9-methyl-trans-dec-2-enoyl-ACPNAD+ oxidoreductase (A-specific), EC 1.3.1.9
   9-methyl-trans-dec-2-enoyl-ACP + H+ + NADH => 9-methyl-decanoyl-ACP + NAD+  (cytosol)
   Genes: DH48_RS12365

15. 9-methyl-decanoyl-ACPmalonyl-[acyl-carrier-protein] C-acyltransferase (decarboxylating), EC 2.3.1.41
   9-methyl-decanoyl-ACP + H+ + Malonyl-[acyl-carrier protein] => 11-methyl-3-oxo-dodecanoyl-ACP + acyl carrier protein + CO2  (cytosol)
   Genes: DH48_RS12230 and DH48_RS12235

16. 11-methyl-3-oxo-dodecanoyl-ACPNADP+ oxidoreductase, EC 1.1.1.100
   11-methyl-3-oxo-dodecanoyl-ACP + H+ + NADPH <=> 11-methyl-3-hydroxy-dodecanoyl-ACP + NADP+  (cytosol)
   Genes: DH48_RS14520

17. 11-methyl-3-hydroxy-dodecanoyl-ACP hydro-lyase, EC 4.2.1.59
   11-methyl-3-hydroxy-dodecanoyl-ACP => 11-methyl-trans-dodec-2-enoyl-ACP + H2O  (cytosol)

18. 11-methyl-trans-dodec-2-enoyl-ACPNAD+ oxidoreductase (A-specific), EC 1.3.1.9
   11-methyl-trans-dodec-2-enoyl-ACP + H+ + NADH => 11-methyl-dodecanoyl-ACP + NAD+  (cytosol)
   Genes: DH48_RS12365

19. 11-methyl-dodecanoyl-ACPmalonyl-[acyl-carrier-protein] C-acyltransferase (decarboxylating), EC 2.3.1.41
   11-methyl-dodecanoyl-ACP + H+ + Malonyl-[acyl-carrier protein] => 13-methyl-3-oxo-tetra-decanoyl-ACP + acyl carrier protein + CO2  (cytosol)
   Genes: DH48_RS12230 and DH48_RS12235

20. 13-methyl-3-oxo-tetra-decanoyl-ACPNADP+ oxidoreductase, EC 1.1.1.100
   13-methyl-3-oxo-tetra-decanoyl-ACP + H+ + NADPH <=> 13-methyl-3-hydroxy-tetra-decanoyl-ACP + NADP+  (cytosol)
   Genes: DH48_RS14520

21. 13-methyl-3-hydroxy-tetra-decanoyl-ACP hydro-lyase, EC 4.2.1.59
   13-methyl-3-hydroxy-tetra-decanoyl-ACP => 13-methyl-trans-tetra-dec-2-enoyl-ACP + H2O  (cytosol)

22. 13-methyl-trans-tetra-dec-2-enoyl-ACPNAD+ oxidoreductase (A-specific), EC 1.3.1.9
   13-methyl-trans-tetra-dec-2-enoyl-ACP + H+ + NADH => 13-methyl-tetra-decanoyl-ACP + NAD+  (cytosol)
   Genes: DH48_RS12365

23. 13-methyl-tetra-decanoyl-ACPmalonyl-[acyl-carrier-protein] C-acyltransferase (decarboxylating), EC 2.3.1.41
   13-methyl-tetra-decanoyl-ACP + H+ + Malonyl-[acyl-carrier protein] => 15-methyl-3-oxo-hexa-decanoyl-ACP + acyl carrier protein + CO2  (cytosol)
   Genes: DH48_RS12230 and DH48_RS12235

24. 15-methyl-3-oxo-hexa-decanoyl-ACPNADP+ oxidoreductase, EC 1.1.1.100
   15-methyl-3-oxo-hexa-decanoyl-ACP + H+ + NADPH <=> 15-methyl-3-hydroxy-hexa-decanoyl-ACP + NADP+  (cytosol)
   Genes: DH48_RS14520

25. 15-methyl-3-hydroxy-hexa-decanoyl-ACP hydro-lyase, EC 4.2.1.59
   15-methyl-3-hydroxy-hexa-decanoyl-ACP => 15-methyl-trans-hexa-dec-2-enoyl-ACP + H2O  (cytosol)

26. 15-methyl-trans-hexa-dec-2-enoyl-ACPNAD+ oxidoreductase (A-specific), EC 1.3.1.9
   15-methyl-trans-hexa-dec-2-enoyl-ACP + H+ + NADH => 15-methyl-hexa-decanoyl-ACP + NAD+  (cytosol)
   Genes: DH48_RS12365

27. 4-methyl-3-oxo-hexanoyl-ACPmalonyl-[acyl-carrier-protein] C-acyltransferase (decarboxylating), EC 2.3.1.41
   2-methylbutanoyl-ACP,2-methylbutyryl-ACP + H+ + Malonyl-[acyl-carrier protein] => 4-methyl-3-oxo-hexanoyl-ACP + acyl carrier protein + CO2  (cytosol)
   Genes: DH48_RS12235 and DH48_RS12230

28. 4-methyl-3-oxo-hexanoyl-ACPNADP+ oxidoreductase, EC 1.1.1.100
   4-methyl-3-oxo-hexanoyl-ACP + H+ + NADPH <=> 4-methyl-3-hydroxy-hexanoyl-ACP + NADP+  (cytosol)
   Genes: DH48_RS14520

29. 4-methyl-3-hydroxy-hexanoyl-ACP hydro-lyase, EC 4.2.1.59
   4-methyl-3-hydroxy-hexanoyl-ACP => 4-methyl-trans-hex-2-enoyl-ACP + H2O  (cytosol)

30. 4-methyl-trans-hex-2-enoyl-ACPNAD+ oxidoreductase (A-specific), EC 1.3.1.9
   4-methyl-trans-hex-2-enoyl-ACP + H+ + NADH => 4-methyl-hexanoyl-ACP + NAD+  (cytosol)
   Genes: DH48_RS12365

31. 4-methyl-hexanoyl-ACPmalonyl-[acyl-carrier-protein] C-acyltransferase (decarboxylating), EC 2.3.1.41
   4-methyl-hexanoyl-ACP + H+ + Malonyl-[acyl-carrier protein] => 6-methyl-3-oxo-octanoyl-ACP + acyl carrier protein + CO2  (cytosol)
   Genes: DH48_RS12235 and DH48_RS12230

32. 6-methyl-3-oxo-octanoyl-ACPNADP+ oxidoreductase, EC 1.1.1.100
   6-methyl-3-oxo-octanoyl-ACP + H+ + NADPH <=> 6-methyl-3-hydroxy-octanoyl-ACP + NADP+  (cytosol)
   Genes: DH48_RS14520

33. 6-methyl-3-hydroxy-octanoyl-ACP hydro-lyase, EC 4.2.1.59
   6-methyl-3-hydroxy-octanoyl-ACP => 6-methyl-trans-oct-2-enoyl-ACP + H2O  (cytosol)

34. 6-methyl-trans-oct-2-enoyl-ACPNAD+ oxidoreductase (A-specific), EC 1.3.1.9
   6-methyl-trans-oct-2-enoyl-ACP + H+ + NADH => 6-methyl-octanoyl-ACP + NAD+  (cytosol)
   Genes: DH48_RS12365

35. 6-methyl-octanoyl-ACPmalonyl-[acyl-carrier-protein] C-acyltransferase (decarboxylating), EC 2.3.1.41
   6-methyl-octanoyl-ACP + H+ + Malonyl-[acyl-carrier protein] => 8-methyl-3-oxo-decanoyl-ACP + acyl carrier protein + CO2  (cytosol)
   Genes: DH48_RS12230 and DH48_RS12235

36. 8-methyl-3-oxo-decanoyl-ACPNADP+ oxidoreductase, EC 1.1.1.100
   8-methyl-3-oxo-decanoyl-ACP + H+ + NADPH <=> 8-methyl-3-hydroxy-decanoyl-ACP + NADP+  (cytosol)
   Genes: DH48_RS14520

37. 8-methyl-3-hydroxy-decanoyl-ACP hydro-lyase, EC 4.2.1.59
   8-methyl-3-hydroxy-decanoyl-ACP => 8-methyl-trans-dec-2-enoyl-ACP + H2O  (cytosol)

38. 8-methyl-trans-dec-2-enoyl-ACPNAD+ oxidoreductase (A-specific), EC 1.3.1.9
   8-methyl-trans-dec-2-enoyl-ACP + H+ + NADH => 8-methyl-decanoyl-ACP + NAD+  (cytosol)
   Genes: DH48_RS12365

39. 8-methyl-decanoyl-ACPmalonyl-[acyl-carrier-protein] C-acyltransferase (decarboxylating), EC 2.3.1.41
   8-methyl-decanoyl-ACP + H+ + Malonyl-[acyl-carrier protein] => 10-methyl-3-oxo-dodecanoyl-ACP + acyl carrier protein + CO2  (cytosol)
   Genes: DH48_RS12235 and DH48_RS12230

40. 10-methyl-3-oxo-dodecanoyl-ACPNADP+ oxidoreductase, EC 1.1.1.100
   10-methyl-3-oxo-dodecanoyl-ACP + H+ + NADPH <=> 10-methyl-3-hydroxy-dodecanoyl-ACP + NADP+  (cytosol)
   Genes: DH48_RS14520

41. 10-methyl-3-hydroxy-dodecanoyl-ACP hydro-lyase, EC 4.2.1.59
   10-methyl-3-hydroxy-dodecanoyl-ACP => 10-methyl-trans-dodec-2-enoyl-ACP + H2O  (cytosol)

42. 10-methyl-trans-dodec-2-enoyl-ACPNAD+ oxidoreductase (A-specific), EC 1.3.1.9
   10-methyl-trans-dodec-2-enoyl-ACP + H+ + NADH => 10-methyl-dodecanoyl-ACP + NAD+  (cytosol)
   Genes: DH48_RS12365

43. 10-methyl-dodecanoyl-ACPmalonyl-[acyl-carrier-protein] C-acyltransferase (decarboxylating), EC 2.3.1.41
   10-methyl-dodecanoyl-ACP + H+ + Malonyl-[acyl-carrier protein] => 12-methyl-3-oxo-tetra-decanoyl-ACP + acyl carrier protein + CO2  (cytosol)
   Genes: DH48_RS12235 and DH48_RS12230

44. 12-methyl-3-oxo-tetra-decanoyl-ACPNADP+ oxidoreductase, EC 1.1.1.100
   12-methyl-3-oxo-tetra-decanoyl-ACP + H+ + NADPH <=> 12-methyl-3-hydroxy-tetra-decanoyl-ACP + NADP+  (cytosol)
   Genes: DH48_RS14520

45. 12-methyl-3-hydroxy-tetra-decanoyl-ACP hydro-lyase, EC 4.2.1.59
   12-methyl-3-hydroxy-tetra-decanoyl-ACP => 12-methyl-trans-tetra-dec-2-enoyl-ACP + H2O  (cytosol)

46. 12-methyl-trans-tetra-dec-2-enoyl-ACPNAD+ oxidoreductase (A-specific), EC 1.3.1.9
   12-methyl-trans-tetra-dec-2-enoyl-ACP + H+ + NADH => 12-methyl-tetra-decanoyl-ACP + NAD+  (cytosol)
   Genes: DH48_RS12365

47. 12-methyl-tetra-decanoyl-ACPmalonyl-[acyl-carrier-protein] C-acyltransferase (decarboxylating), EC 2.3.1.41
   12-methyl-tetra-decanoyl-ACP + H+ + Malonyl-[acyl-carrier protein] => 14-methyl-3-oxo-hexa-decanoyl-ACP + acyl carrier protein + CO2  (cytosol)
   Genes: DH48_RS12235 and DH48_RS12230

48. 14-methyl-3-oxo-hexa-decanoyl-ACPNADP+ oxidoreductase, EC 1.1.1.100
   14-methyl-3-oxo-hexa-decanoyl-ACP + H+ + NADPH <=> 14-methyl-3-hydroxy-hexa-decanoyl-ACP + NADP+  (cytosol)
   Genes: DH48_RS14520

49. 14-methyl-3-hydroxy-hexa-decanoyl-ACP hydro-lyase, EC 4.2.1.59
   14-methyl-3-hydroxy-hexa-decanoyl-ACP => 14-methyl-trans-hexa-dec-2-enoyl-ACP + H2O  (cytosol)

50. 14-methyl-trans-hexa-dec-2-enoyl-ACPNAD+ oxidoreductase (A-specific), EC 1.3.1.9
   14-methyl-trans-hexa-dec-2-enoyl-ACP + H+ + NADH => 14-methyl-hexa-decanoyl-ACP + NAD+  (cytosol)
   Genes: DH48_RS12365

51. acyl-CoA dehydrogenase (octanoyl-CoA), reversed, EC 1.3.8.7, 1.3.8.8
   H+ + NADH + trans-Oct-2-enoyl-CoA => NAD+ + Octanoyl-CoA (n-C8:0CoA)  (cytosol)
   Genes: DH48_RS04995 or DH48_RS07890

52. acyl-CoA dehydrogenase (decanoyl-CoA), reversed, EC 1.3.8.7, 1.3.8.8
   trans-Dec-2-enoyl-CoA + H+ + NADH => Decanoyl-CoA (n-C10:0CoA) + NAD+  (cytosol)
   Genes: DH48_RS07890 or DH48_RS04995

53. acyl-CoA dehydrogenase (dodecanoyl-CoA), reversed, EC 1.3.8.7, 1.3.8.8
   trans-Dodec-2-enoyl-CoA + H+ + NADH => Dodecanoyl-CoA (n-C12:0CoA) + NAD+  (cytosol)
   Genes: DH48_RS04995 or DH48_RS07890

54. acyl-CoA dehydrogenase (tetradecanoyl-CoA), reversed, EC 1.3.8.7, 1.3.8.8
   H+ + NADH + trans-Tetradec-2-enoyl-CoA => NAD+ + Tetradecanoyl-CoA (n-C14:0CoA)  (cytosol)
   Genes: DH48_RS04995 or DH48_RS07890

55. acyl-CoA dehydrogenase (hexadecanoyl-CoA), irreversible, EC 1.3.8.7, 1.3.8.8
   H+ + trans-Hexadec-2-enoyl-CoA + NADH => NAD+ + Palmitoyl-CoA (n-C16:0CoA)  (cytosol)
   Genes: DH48_RS07890 or DH48_RS04995

56. 10-methyl-trans-undec-2-enoyl-ACPNAD+ oxidoreductase (A-specific), EC 1.3.1.9
   10-methyl-trans-undec-2-enoyl-ACP + H+ + NADH => 10-methyl-undecanoyl-ACP + NAD+  (cytosol)
   Genes: DH48_RS12365

57. 10-methyl-undecanoyl-ACPmalonyl-[acyl-carrier-protein] C-acyltransferase (decarboxylating), EC 2.3.1.41
   10-methyl-undecanoyl-ACP + H+ + Malonyl-[acyl-carrier protein] => 12-methyl-3-oxo-tridecanoyl-ACP + acyl carrier protein + CO2  (cytosol)
   Genes: DH48_RS12230 and DH48_RS12235

58. 12-methyl-3-oxo-tridecanoyl-ACPNADP+ oxidoreductase, EC 1.1.1.100
   12-methyl-3-oxo-tridecanoyl-ACP + H+ + NADPH <=> 12-methyl-3-hydroxy-tridecanoyl-ACP + NADP+  (cytosol)
   Genes: DH48_RS14520

59. 12-methyl-trans-tridec-2-enoyl-ACPNAD+ oxidoreductase (A-specific), EC 1.3.1.9
   12-methyl-trans-tridec-2-enoyl-ACP + H+ + NADH => 12-methyl-tridecanoyl-ACP + NAD+  (cytosol)
   Genes: DH48_RS12365

60. 12-methyl-tridecanoyl-ACPmalonyl-[acyl-carrier-protein] C-acyltransferase (decarboxylating), EC 2.3.1.41
   12-methyl-tridecanoyl-ACP + H+ + Malonyl-[acyl-carrier protein] => 14-methyl-3-oxo-pentadecanoyl-ACP + acyl carrier protein + CO2  (cytosol)
   Genes: DH48_RS12235 and DH48_RS12230

61. 14-methyl-3-oxo-pentadecanoyl-ACPNADP+ oxidoreductase, EC 1.1.1.100
   14-methyl-3-oxo-pentadecanoyl-ACP + H+ + NADPH <=> 14-methyl-3-hydroxy-pentadecanoyl-ACP + NADP+  (cytosol)
   Genes: DH48_RS14520

62. 14-methyl-trans-pentadec-2-enoyl-ACPNAD+ oxidoreductase (A-specific), EC 1.3.1.9
   14-methyl-trans-pentadec-2-enoyl-ACP + H+ + NADH => 14-methyl-pentadecanoyl-ACP + NAD+  (cytosol)
   Genes: DH48_RS12365

63. 4-methyl-trans-pent-2-enoyl-ACPNAD+ oxidoreductase (A-specific), EC 1.3.1.9
   4-methyl-trans-pent-2-enoyl-ACP + H+ + NADH => 4-methyl-pentanoyl-ACP + NAD+  (cytosol)
   Genes: DH48_RS12365

64. 4-methyl-pentanoyl-ACPmalonyl-[acyl-carrier-protein] C-acyltransferase (decarboxylating), EC 2.3.1.41
   4-methyl-pentanoyl-ACP + H+ + Malonyl-[acyl-carrier protein] => 6-methyl-3-oxo-heptanoyl-ACP + acyl carrier protein + CO2  (cytosol)
   Genes: DH48_RS12235 and DH48_RS12230

65. 6-methyl-3-oxo-heptanoyl-ACPNADP+ oxidoreductase, EC 1.1.1.100
   6-methyl-3-oxo-heptanoyl-ACP + H+ + NADPH <=> 6-methyl-3-hydroxy-heptanoyl-ACP + NADP+  (cytosol)
   Genes: DH48_RS14520

66. 6-methyl-trans-hept-2-enoyl-ACPNAD+ oxidoreductase (A-specific), EC 1.3.1.9
   6-methyl-trans-hept-2-enoyl-ACP + H+ + NADH => 6-methyl-heptanoyl-ACP + NAD+  (cytosol)
   Genes: DH48_RS12365

67. 6-methyl-heptanoyl-ACPmalonyl-[acyl-carrier-protein] C-acyltransferase (decarboxylating), EC 2.3.1.41
   6-methyl-heptanoyl-ACP + H+ + Malonyl-[acyl-carrier protein] => 8-methyl-3-oxo-nonanoyl-ACP + acyl carrier protein + CO2  (cytosol)
   Genes: DH48_RS12235 and DH48_RS12230

68. 8-methyl-3-oxo-nonanoyl-ACPNADP+ oxidoreductase, EC 1.1.1.100
   8-methyl-3-oxo-nonanoyl-ACP + H+ + NADPH <=> 8-methyl-3-hydroxy-nonanoyl-ACP + NADP+  (cytosol)
   Genes: DH48_RS14520

69. 8-methyl-trans-non-2-enoyl-ACPNAD+ oxidoreductase (A-specific), EC 1.3.1.9
   8-methyl-trans-non-2-enoyl-ACP + H+ + NADH => 8-methyl-nonanoyl-ACP + NAD+  (cytosol)
   Genes: DH48_RS12365

70. 8-methyl-nonanoyl-ACPmalonyl-[acyl-carrier-protein] C-acyltransferase (decarboxylating), EC 2.3.1.41
   8-methyl-nonanoyl-ACP + H+ + Malonyl-[acyl-carrier protein] => 10-methyl-3-oxo-undecanoyl-ACP + acyl carrier protein + CO2  (cytosol)
   Genes: DH48_RS12230 and DH48_RS12235

71. 10-methyl-3-oxo-undecanoyl-ACPNADP+ oxidoreductase, EC 1.1.1.100
   10-methyl-3-oxo-undecanoyl-ACP + H+ + NADPH <=> 10-methyl-3-hydroxy-undecanoyl-ACP + NADP+  (cytosol)
   Genes: DH48_RS14520

72. 2-Methylprop-2-enoyl-CoA (2-Methylbut-2-enoyl-CoA), EC 4.2.1.17
   2-methylcrotonoyl-CoA(4-) + H2O <=> (2S,3S)-3-hydroxy-2-methylbutanoyl-CoA(4-)  (cytosol)
   Genes: DH48_RS08155

73. 3-hydroxyacyl-CoA dehydrogenase (2-Methylacetoacetyl-CoA), EC 1.1.1.35
   (2S,3S)-3-hydroxy-2-methylbutanoyl-CoA(4-) + NAD+ <=> 2-methylacetoacetyl-CoA(4-) + H+ + NADH  (cytosol)
   Genes: DH48_RS08155 and (DH48_RS05290 or DH48_RS08155)

74. Fatty-Acid- Coenzyme A Ligase (Tetradecanoate), EC 6.2.1.3
   ATP + CoA + tetradecanoate (n-C14:0) => AMP + Diphosphate + Tetradecanoyl-CoA (n-C14:0CoA)  (cytosol)
   Genes: DH48_RS07905 or DH48_RS10090 or DH48_RS08165

75. C160 Fatty Acid Activation, EC 6.2.1.3
   ATP + CoA + Hexadecanoate (n-C16:0) => AMP + Palmitoyl-CoA (n-C16:0CoA) + Diphosphate  (cytosol)
   Genes: DH48_RS08165 or DH48_RS10090 or DH48_RS07905

76. Fatty-Acid- Coenzyme A Ligase (Hexadecenoate)
   ATP + CoA + Hexadecenoate (n-C16:1) <=> AMP + Hexadecenoyl-CoA (n-C16:1CoA) + Diphosphate  (cytosol)
   Genes: DH48_RS10090 or DH48_RS07905 or DH48_RS08165

77. C180 Fatty Acid Activation, EC 6.2.1.3
   ATP + CoA + octadecanoate (n-C18:0) => AMP + Diphosphate + Stearoyl-CoA (n-C18:0CoA)  (cytosol)
   Genes: DH48_RS08165 or DH48_RS07905 or DH48_RS10090

78. C181 Fatty Acid Activation, EC 6.2.1.3
   ATP + CoA + octadecenoate (n-C18:1) => AMP + Octadecenoyl-CoA (n-C18:1CoA) + Diphosphate  (cytosol)
   Genes: DH48_RS07905 or DH48_RS10090 or DH48_RS08165

79. fatty-acid--CoA ligase (ANTEISO15), EC 6.2.1.3
   ATP + CoA + Fatty acid (Anteiso-C15:0) <=> fa4coa,Anteiso-C15:0 CoA Anteisopentadecanoyl-CoA + AMP + Diphosphate  (cytosol)
   Genes: DH48_RS07905 or DH48_RS10090 or DH48_RS08165

80. fatty-acid--CoA ligase (ANTEISO17), EC 6.2.1.3
   ATP + CoA + Fatty acid (Anteiso-C17:0) <=> fa12coa,Anteiso-C17:0 CoA Anteisoheptadecanoyl-CoA + AMP + Diphosphate  (cytosol)
   Genes: DH48_RS10090 or DH48_RS07905 or DH48_RS08165

81. fatty-acid--CoA ligase (ISO14), EC 6.2.1.3
   ATP + CoA + Fatty acid (Iso-C14:0) <=> AMP + fa1coa,Iso-C14:0 CoA Isotetradecanoyl-CoA + Diphosphate  (cytosol)
   Genes: DH48_RS07905 or DH48_RS10090 or DH48_RS08165

82. fatty-acid--CoA ligase (ISO15), EC 6.2.1.3
   ATP + CoA + Fatty acid (Iso-C15:0) <=> AMP + fa3coa,Iso-C15:0 CoA Isopentadecanoyl-CoA + Diphosphate  (cytosol)
   Genes: DH48_RS08165 or DH48_RS07905 or DH48_RS10090

83. fatty-acid--CoA ligase (ISO16), EC 6.2.1.3
   ATP + CoA + Fatty acid (iso-C16:0) <=> AMP + fa6coa,Iso-C16:0 CoA Isohexadecanoyl-CoA + Diphosphate  (cytosol)
   Genes: DH48_RS07905 or DH48_RS10090 or DH48_RS08165

84. fatty-acid--CoA ligase (ISO17), EC 6.2.1.3
   ATP + CoA + Fatty acid (Iso-C17:0) <=> AMP + fa11coa, Iso-C17:0 CoA Isoheptadecanoyl-CoA + Diphosphate  (cytosol)
   Genes: DH48_RS08165 or DH48_RS10090 or DH48_RS07905

85. 3-hydroxyacyl-CoA dehydrogenase (acetoacetyl-CoA), EC 1.1.1.35
   Acetoacetyl-CoA + H+ + NADH <=> (S)-3-hydroxybutanoyl-CoA(4-) + NAD+  (cytosol)
   Genes: DH48_RS08155 and (DH48_RS05290 or DH48_RS08155)

86. 3-hydroxyacyl-CoA dehydrogenase (3-oxohexanoyl-CoA), EC 1.1.1.35
   3-Oxohexanoyl-CoA + H+ + NADH <=> (S)-3-Hydroxyhexanoyl-CoA + NAD+  (cytosol)
   Genes: DH48_RS08155 and (DH48_RS08155 or DH48_RS05290)

87. 3-hydroxyacyl-CoA dehydrogenase (3-oxooctanoyl-CoA), EC 1.1.1.35
   3-Oxooctanoyl-CoA + H+ + NADH <=> (S)-3-Hydroxyoctanoyl-CoA + NAD+  (cytosol)
   Genes: DH48_RS08155 and (DH48_RS08155 or DH48_RS05290)

88. 3-hydroxyacyl-CoA dehydrogenase (3-oxodecanoyl-CoA), EC 1.1.1.35
   3-Oxodecanoyl-CoA + H+ + NADH <=> (S)-3-Hydroxydecanoyl-CoA + NAD+  (cytosol)
   Genes: (DH48_RS08155 or DH48_RS05290) and DH48_RS08155

89. 3-hydroxyacyl-CoA dehydrogenase (3-oxododecanoyl-CoA), EC 1.1.1.35
   3-Oxododecanoyl-CoA + H+ + NADH <=> (S)-3-Hydroxydodecanoyl-CoA + NAD+  (cytosol)
   Genes: (DH48_RS05290 or DH48_RS08155) and DH48_RS08155

90. 3-hydroxyacyl-CoA dehydrogenase (3-oxotetradecanoyl-CoA), EC 1.1.1.35
   3-Oxotetradecanoyl-CoA + H+ + NADH <=> (S)-3-Hydroxytetradecanoyl-CoA + NAD+  (cytosol)
   Genes: (DH48_RS05290 or DH48_RS08155) and DH48_RS08155

91. 3-hydroxyacyl-CoA dehydrogenase (3-oxohexadecanoyl-CoA), EC 1.1.1.35
   3-oxopalmitoyl-CoA(4-) + H+ + NADH <=> (S)-3-Hydroxyhexadecanoyl-CoA + NAD+  (cytosol)
   Genes: (DH48_RS05290 or DH48_RS08155) and DH48_RS08155

92. 3-hydroxyadipyl-CoA dehydrogenase (NADH), EC 1.1.1.35
   (3S)-3-Hydroxyadipyl-CoA + NAD+ => H+ + NADH + 3-Oxoadipyl-CoA  (cytosol)
   Genes: DH48_RS08155 and (DH48_RS05290 or DH48_RS08155)

93. beta-ketoacyl-ACP synthase, EC 2.3.1.41
   Acetyl-ACP + H+ + Malonyl-[acyl-carrier protein] => acyl carrier protein + Acetoacetyl-ACP + CO2  (cytosol)
   Genes: DH48_RS12230 and DH48_RS12235

94. 3-oxoacyl-[acyl-carrier-protein] reductase (n-C4:0), EC 1.1.1.100
   Acetoacetyl-ACP + H+ + NADPH <=> (3R)-3-Hydroxyacyl-[acyl-carrier protein] + NADP+  (cytosol)
   Genes: DH48_RS14520

95. 3-hydroxyacyl-[acyl-carrier-protein] dehydratase (n-C4:0), EC 4.2.1.59
   (3R)-3-Hydroxyacyl-[acyl-carrier protein] => But-2-enoyl-[acyl-carrier protein] + H2O  (cytosol)

96. enoyl-[acyl-carrier-protein] reductase (NADH) (n-C4:0), EC 1.3.1.9
   But-2-enoyl-[acyl-carrier protein] + H+ + NADH => Butyryl-ACP (n-C4:0ACP) + NAD+  (cytosol)
   Genes: DH48_RS12365

97. 3-oxoacyl-[acyl-carrier-protein] synthase (n-C6:0), EC 2.3.1.41
   Butyryl-ACP (n-C4:0ACP) + H+ + Malonyl-[acyl-carrier protein] => 3-Oxohexanoyl-[acyl-carrier protein] + acyl carrier protein + CO2  (cytosol)
   Genes: DH48_RS12230 and DH48_RS12235

98. 3-oxoacyl-[acyl-carrier-protein] reductase (n-C6:0), EC 1.1.1.100
   3-Oxohexanoyl-[acyl-carrier protein] + H+ + NADPH <=> (R)-3-Hydroxyhexanoyl-[acyl-carrier protein] + NADP+  (cytosol)
   Genes: DH48_RS14520

99. 3-hydroxyacyl-[acyl-carrier-protein] dehydratase (n-C6:0), EC 4.2.1.59
   (R)-3-Hydroxyhexanoyl-[acyl-carrier protein] => H2O + trans-Hex-2-enoyl-[acyl-carrier protein]  (cytosol)

100. enoyl-[acyl-carrier-protein] reductase (NADH) (n-C6:0), EC 1.3.1.9
   H+ + NADH + trans-Hex-2-enoyl-[acyl-carrier protein] => Hexanoyl-ACP (n-C6:0ACP) + NAD+  (cytosol)
   Genes: DH48_RS12365

101. 3-oxoacyl-[acyl-carrier-protein] synthase (n-C8:0), EC 2.3.1.41
   H+ + Hexanoyl-ACP (n-C6:0ACP) + Malonyl-[acyl-carrier protein] => 3-Oxooctanoyl-[acyl-carrier protein] + acyl carrier protein + CO2  (cytosol)
   Genes: DH48_RS12235 and DH48_RS12230

102. 3-oxoacyl-[acyl-carrier-protein] reductase (n-C8:0), EC 1.1.1.100
   3-Oxooctanoyl-[acyl-carrier protein] + H+ + NADPH <=> (R)-3-Hydroxyoctanoyl-[acyl-carrier protein] + NADP+  (cytosol)
   Genes: DH48_RS14520

103. 3-hydroxyacyl-[acyl-carrier-protein] dehydratase (n-C8:0), EC 4.2.1.59
   (R)-3-Hydroxyoctanoyl-[acyl-carrier protein] => H2O + trans-Oct-2-enoyl-[acyl-carrier protein]  (cytosol)

104. enoyl-[acyl-carrier-protein] reductase (NADH) (n-C8:0), EC 1.3.1.9
   H+ + NADH + trans-Oct-2-enoyl-[acyl-carrier protein] => NAD+ + Octanoyl-ACP (n-C8:0ACP)  (cytosol)
   Genes: DH48_RS12365

105. 3-oxoacyl-[acyl-carrier-protein] synthase (n-C10:0), EC 2.3.1.41
   H+ + Malonyl-[acyl-carrier protein] + Octanoyl-ACP (n-C8:0ACP) => 3-Oxodecanoyl-[acyl-carrier protein] + acyl carrier protein + CO2  (cytosol)
   Genes: DH48_RS12235 and DH48_RS12230

106. 3-oxoacyl-[acyl-carrier-protein] reductase (n-C10:0), EC 1.1.1.100
   3-Oxodecanoyl-[acyl-carrier protein] + H+ + NADPH <=> (R)-3-Hydroxydecanoyl-[acyl-carrier protein] + NADP+  (cytosol)
   Genes: DH48_RS14520

107. 3-hydroxyacyl-[acyl-carrier-protein] dehydratase (n-C10:0), EC 4.2.1.59
   (R)-3-Hydroxydecanoyl-[acyl-carrier protein] => H2O + trans-Dec-2-enoyl-[acyl-carrier protein]  (cytosol)

108. enoyl-[acyl-carrier-protein] reductase (NADH) (n-C10:0), EC 1.3.1.9
   H+ + NADH + trans-Dec-2-enoyl-[acyl-carrier protein] => Decanoyl-ACP (n-C10:0ACP) + NAD+  (cytosol)
   Genes: DH48_RS12365

109. 3-oxoacyl-[acyl-carrier-protein] synthase (n-C12:0), EC 2.3.1.41
   Decanoyl-ACP (n-C10:0ACP) + H+ + Malonyl-[acyl-carrier protein] => 3-Oxododecanoyl-[acyl-carrier protein] + acyl carrier protein + CO2  (cytosol)
   Genes: DH48_RS12230 and DH48_RS12235

110. 3-oxoacyl-[acyl-carrier-protein] reductase (n-C12:0), EC 1.1.1.100
   3-Oxododecanoyl-[acyl-carrier protein] + H+ + NADPH <=> (R)-3-Hydroxydodecanoyl-[acyl-carrier protein] + NADP+  (cytosol)
   Genes: DH48_RS14520

111. 3-hydroxyacyl-[acyl-carrier-protein] dehydratase (n-C12:0), EC 4.2.1.59
   (R)-3-Hydroxydodecanoyl-[acyl-carrier protein] => H2O + trans-Dodec-2-enoyl-[acyl-carrier protein]  (cytosol)

112. enoyl-[acyl-carrier-protein] reductase (NADH) (n-C12:0), EC 1.3.1.9
   H+ + NADH + trans-Dodec-2-enoyl-[acyl-carrier protein] => Dodecanoyl-ACP (n-C12:0ACP) + NAD+  (cytosol)
   Genes: DH48_RS12365

113. 3-oxoacyl-[acyl-carrier-protein] synthase (n-C14:0), EC 2.3.1.41
   Dodecanoyl-ACP (n-C12:0ACP) + H+ + Malonyl-[acyl-carrier protein] => 3-Oxotetradecanoyl-[acyl-carrier protein] + acyl carrier protein + CO2  (cytosol)
   Genes: DH48_RS12235 and DH48_RS12230

114. 3-oxoacyl-[acyl-carrier-protein] reductase (n-C14:0), EC 1.1.1.100
   3-Oxotetradecanoyl-[acyl-carrier protein] + H+ + NADPH <=> (R)-3-Hydroxytetradecanoyl-[acyl-carrier protein] + NADP+  (cytosol)
   Genes: DH48_RS14520

115. 3-hydroxyacyl-[acyl-carrier-protein] dehydratase (n-C14:0), EC 4.2.1.59
   (R)-3-Hydroxytetradecanoyl-[acyl-carrier protein] => H2O + trans-Tetradec-2-enoyl-[acyl-carrier protein]  (cytosol)

116. enoyl-[acyl-carrier-protein] reductase (NADH) (n-C14:0), EC 1.3.1.9
   H+ + NADH + trans-Tetradec-2-enoyl-[acyl-carrier protein] => Myristoyl-ACP (n-C14:0ACP) + NAD+  (cytosol)
   Genes: DH48_RS12365

117. 3-oxoacyl-[acyl-carrier-protein] synthase (n-C16:0), EC 2.3.1.41
   H+ + Malonyl-[acyl-carrier protein] + Myristoyl-ACP (n-C14:0ACP) => 3-Oxohexadecanoyl-[acyl-carrier protein] + acyl carrier protein + CO2  (cytosol)
   Genes: DH48_RS12235 and DH48_RS12230

118. 3-oxoacyl-[acyl-carrier-protein] reductase (n-C16:0), EC 1.1.1.100
   3-Oxohexadecanoyl-[acyl-carrier protein] + H+ + NADPH <=> R-3-hydroxypalmitoyl-[acyl-carrier protein] + NADP+  (cytosol)
   Genes: DH48_RS14520

119. 3-hydroxyacyl-[acyl-carrier-protein] dehydratase (n-C16:0), EC 4.2.1.59
   R-3-hydroxypalmitoyl-[acyl-carrier protein] => H2O + trans-Hexadec-2-enoyl-[acyl-carrier protein]  (cytosol)

120. enoyl-[acyl-carrier-protein] reductase (NADH) (n-C16:0), EC 1.3.1.9
   H+ + NADH + trans-Hexadec-2-enoyl-[acyl-carrier protein] => NAD+ + Palmitoyl-ACP (n-C16:0ACP)  (cytosol)
   Genes: DH48_RS12365

121. 3-oxoacyl-[acyl-carrier-protein] synthase (n-C18:0), EC 2.3.1.41
   H+ + Malonyl-[acyl-carrier protein] + Palmitoyl-ACP (n-C16:0ACP) => 3-Oxooctadecanoyl-[acyl-carrier protein] + acyl carrier protein + CO2  (cytosol)
   Genes: DH48_RS12235 and DH48_RS12230

122. 3-oxoacyl-[acyl-carrier-protein] reductase (n-C18:0), EC 1.1.1.100
   3-Oxooctadecanoyl-[acyl-carrier protein] + H+ + NADPH <=> (R)-3-Hydroxyoctadecanoyl-[acyl-carrier protein] + NADP+  (cytosol)
   Genes: DH48_RS14520

123. 3-hydroxyacyl-[acyl-carrier-protein] dehydratase (n-C18:0), EC 4.2.1.59
   (R)-3-Hydroxyoctadecanoyl-[acyl-carrier protein] => H2O + trans-octadec-2-enoyl-[acyl-carrier protein]  (cytosol)

124. enoyl-[acyl-carrier-protein] reductase (NADH) (n-C18:0), EC 1.3.1.9
   H+ + NADH + trans-octadec-2-enoyl-[acyl-carrier protein] => NAD+ + Octadecanoyl-ACP (n-C18:0ACP)  (cytosol)
   Genes: DH48_RS12365

Genes: DH48_RS14520, DH48_RS12235, DH48_RS12230, DH48_RS04995, DH48_RS07890, DH48_RS12365, DH48_RS08155, DH48_RS07905, DH48_RS10090, DH48_RS08165, DH48_RS05290